Pathway: Taurine and hypotaurine metabolism - Nocardioides sp. L-11A
KEGG pathway nocd00430
Organism: Nocardioides sp. L-11A (Prokaryotes > Bacteria > Actinomycetota > Nocardioides)
Projected from a reference pathway through KEGG orthologs, so not all of it need apply to this organism.
Class: Metabolism > Metabolism of other amino acids

Reactions:
2-Oxoglutarate + Taurine => L-Glutamate + Sulfoacetaldehyde. Taurine + 2-Oxoglutarate <=> Sulfoacetaldehyde + L-Glutamate (R01684, EC 2.6.1.55). Catalysed by taurine---2-oxoglutarate transaminase: QJ852_21675, QJ852_25650.
L-Glutamate => 2-Oxoglutarate. L-Glutamate + NAD+ + H2O <=> 2-Oxoglutarate + Ammonia + NADH + H+ (R00243, EC 1.4.1.2). Catalysed by glutamate dehydrogenase: QJ852_18565.
Taurine => 5-L-Glutamyl-taurine. (5-L-Glutamyl)-peptide + Taurine <=> Peptide + 5-L-Glutamyl-taurine (R01687, EC 2.3.2.2). Catalysed by gamma-glutamyltranspeptidase / glutathione hydrolase: ggt (QJ852_05660), QJ852_16805, QJ852_22985.
L-Alanine <=> Pyruvate. L-Alanine + NAD+ + H2O <=> Pyruvate + Ammonia + NADH + H+ (R00396, EC 1.4.1.1). Catalysed by alanine dehydrogenase: ald (QJ852_14800).
